Glycerophospholipid Metabolism in Escherichia coli (genome 562.45678) (part 2 of 2)
Subsystem of BiGGr 562_45678, a genome-scale metabolic model of Escherichia coli (genome 562.45678). It holds 246 reactions and 25 genes.
The model file names no subsystems; reactions are grouped by the subsystem or pathway that their identifiers have in BiGG, VMH, KEGG or MetaCyc, so a group may be only a fragment of its pathway.

122. CDP-Diacylglycerol pyrophostatase (n-C18:0) (__Ecoli_panGEMs__CDAPPA180)
   CDP-1,2-dioctadecanoylglycerol + H2O → 1,2-dioctadecanoyl-sn-glycerol 3-phosphate + cytidine 5'-monophosphate(2-) + 2 hydron  (cytosol)
   Genes: LFMAKBMB_04337

123. CDP-Diacylglycerol pyrophostatase (n-C14:0) (__Ecoli_panGEMs__CDAPPA140)
   CDP-1,2-ditetradecanoylglycerol + H2O → cytidine 5'-monophosphate(2-) + 2 hydron + 1,2-dimyrsitoylphosphatidate(2-)  (cytosol)
   Genes: LFMAKBMB_04337

124. Phosphatidylserine syntase (n-C18:1) (__Ecoli_panGEMs__PSSA181)
   CDP-1,2-dioctadec-11-enoylglycerol + L-serine → Phosphatidylserine (dioctadec-11-enoyl, n-C18:1) + cytidine 5'-monophosphate(2-) + hydron  (cytosol)
   Genes: LFMAKBMB_01192

125. Phosphatidylserine syntase (n-C16:1) (__Ecoli_panGEMs__PSSA161)
   CDP-1,2-dihexadec-9-enoylglycerol + L-serine → Phosphatidylserine (dihexadec-9-enoyl, n-C16:1) + cytidine 5'-monophosphate(2-) + hydron  (cytosol)
   Genes: LFMAKBMB_01192

126. Phosphatidylserine syntase (n-C16:0) (__Ecoli_panGEMs__PSSA160)
   CDP-dipalmitoyl-sn-glycerol(2-) + L-serine → Phosphatidylserine (dihexadecanoyl, n-C16:0) + cytidine 5'-monophosphate(2-) + hydron  (cytosol)
   Genes: LFMAKBMB_01192

127. Phosphatidylserine syntase (n-C14:1) (__Ecoli_panGEMs__PSSA141)
   CDP-1,2-ditetradec-7-enoylglycerol + L-serine → Phosphatidylserine (ditetradec-7-enoyl, n-C14:1) + cytidine 5'-monophosphate(2-) + hydron  (cytosol)
   Genes: LFMAKBMB_01192

128. Glycerophosphodiester phosphodiesterase (Glycerophosphoinositol) (GPDDA5), EC 3.1.4.44
   1-(sn-glycero-3-O-phosphonato)-1D-myo-inositol + H2O → sn-glycerol 3-phosphate(2-) + hydron + myo-inositol  (cytosol)
   Genes: LFMAKBMB_00264
   Rhea 16501

129. Glycerophosphodiester phosphodiesterase (Glycerophosphocholine) (GPDDA1pp), EC 3.1.4.2, 3.1.4.46
   choline alfoscerate + H2O → choline + sn-glycerol 3-phosphate(2-) + hydron  (periplasm)
   Genes: LFMAKBMB_01526
   Rhea 16061

130. Glycerophosphodiester phosphodiesterase (Glycerophosphoinositol) (GPDDA5pp), EC 3.1.4.44
   1-(sn-glycero-3-O-phosphonato)-1D-myo-inositol + H2O → sn-glycerol 3-phosphate(2-) + hydron + myo-inositol  (periplasm)
   Genes: LFMAKBMB_01526
   Rhea 16501

131. Glycerophosphodiester phosphodiesterase (Glycerophosphoserine) (GPDDA3pp), EC 3.1.4.46
   sn-glycero-3-phosphoserine(1-) + H2O → sn-glycerol 3-phosphate(2-) + hydron + L-serine  (periplasm)
   Genes: LFMAKBMB_01526
   Rhea 29875

132. Phospholipase A1 (phosphatidylethanolamine, n-C14:0) (periplasm) (__Ecoli_panGEMs__PLIPA1E140pp)
   Phosphatidylethanolamine (ditetradecanoyl, n-C14:0) + H2O → PE(0:0/14:0) + hydron + tetradecanoate  (periplasm)
   Genes: LFMAKBMB_04485

133. Lysophospholipase L2 (2-acylglycerophosphoethanolamine, n-C14:0) (LPLIPAL2E140)
   PE(0:0/14:0) + H2O → glycerophosphatidylethanolamine + hydron + tetradecanoate  (cytosol)
   Genes: LFMAKBMB_04481

134. Phospholipase A1 (phosphatidylethanolamine, n-C16:0) (periplasm) (PLIPA1E160pp), EC 3.1.1.32
   H2O + 1,2-dihexadecanoyl-sn-glycero-3-phosphoethanolamine zwitterion → 2-hexadecanoyl-sn-glycero-3-phosphoethanolamine zwitterion + hydron + hexadecanoate  (periplasm)
   Genes: LFMAKBMB_04485

135. Phospholipase A1 (phosphatidylethanolamine, n-C16:1) (periplasm) (__Ecoli_panGEMs__PLIPA1E161pp)
   Phosphatidylethanolamine (dihexadec-9enoyl, n-C16:1) + H2O → 2-Acyl-sn-glycero-3-phosphoethanolamine (n-C16:1) + hydron + palmitoleate  (periplasm)
   Genes: LFMAKBMB_04485

136. Lysophospholipase L2 (2-acylglycerophosphoethanolamine, n-C18:0) (LPLIPAL2E180), EC 3.1.1.5
   2-octadecanoyl-sn-glycero-3-phosphoethanolamine + H2O → glycerophosphatidylethanolamine + hydron + octadecanoate  (cytosol)
   Genes: LFMAKBMB_04481

137. Lysophospholipase L2 (2-acylglycerophosphoglycerol, n-C16:1) (__Ecoli_panGEMs__LPLIPAL2G161)
   2-Acyl-sn-glycero-3-phosphoglycerol (n-C16:1) + H2O → sn-glycero-3-phosphoglycerol(1-) + hydron + palmitoleate  (cytosol)
   Genes: LFMAKBMB_04481

138. Lysophospholipase L2 (2-acylglycerophosphoglycerol, n-C18:1) (__Ecoli_panGEMs__LPLIPAL2G181)
   2-Acyl-sn-glycero-3-phosphoglycerol (n-C18:1) + H2O → sn-glycero-3-phosphoglycerol(1-) + hydron + oleate  (cytosol)
   Genes: LFMAKBMB_04481

139. Lysophospholipase L2 (2-acylglycerophosphoethanolamine, n-C14:1) (__Ecoli_panGEMs__LPLIPAL2E141)
   2-Acyl-sn-glycero-3-phosphoethanolamine (n-C14:1) + H2O → glycerophosphatidylethanolamine + hydron + myristoleate  (cytosol)
   Genes: LFMAKBMB_04481

140. Lysophospholipase L2 (2-acylglycerophosphoethanolamine, n-C16:1) (__Ecoli_panGEMs__LPLIPAL2E161)
   2-Acyl-sn-glycero-3-phosphoethanolamine (n-C16:1) + H2O → glycerophosphatidylethanolamine + hydron + palmitoleate  (cytosol)
   Genes: LFMAKBMB_04481

141. Lysophospholipase L2 (2-acylglycerophosphoethanolamine, n-C18:1) (__Ecoli_panGEMs__LPLIPAL2E181)
   2-Acyl-sn-glycero-3-phosphoethanolamine (n-C18:1) + H2O → glycerophosphatidylethanolamine + hydron + oleate  (cytosol)
   Genes: LFMAKBMB_04481

142. Lysophospholipase L2 (2-acylglycerophosphoglycerol, n-C18:0) (__Ecoli_panGEMs__LPLIPAL2G180)
   2-Acyl-sn-glycero-3-phosphoglycerol (n-C18:0) + H2O → sn-glycero-3-phosphoglycerol(1-) + hydron + octadecanoate  (cytosol)
   Genes: LFMAKBMB_04481

143. Lysophospholipase L2 (2-acylglycerophosphoglycerol, n-C14:1) (__Ecoli_panGEMs__LPLIPAL2G141)
   2-Acyl-sn-glycero-3-phosphoglycerol (n-C14:1) + H2O → sn-glycero-3-phosphoglycerol(1-) + hydron + myristoleate  (cytosol)
   Genes: LFMAKBMB_04481

144. Phospholipase A1 (phosphatidylethanolamine, n-C12:0) (periplasm) (__Ecoli_panGEMs__PLIPA1E120pp)
   Phosphatidylethanolamine (didodecanoyl, n-C12:0) + H2O → 2-Acyl-sn-glycero-3-phosphoethanolamine (n-C12:0) + dodecanoate + hydron  (periplasm)
   Genes: LFMAKBMB_04485

145. Phospholipase A1 (phosphatidylethanolamine, n-C18:1) (periplasm) (__Ecoli_panGEMs__PLIPA1E181pp)
   Phosphatidylethanolamine (dioctadec-11-enoyl, n-C18:1) + H2O → 2-Acyl-sn-glycero-3-phosphoethanolamine (n-C18:1) + hydron + oleate  (periplasm)
   Genes: LFMAKBMB_04485

146. Phosphatidylglycerol phosphate phosphatase (periplasm, n-C14:0) (__Ecoli_panGEMs__PGPP140pp)
   Phosphatidylglycerophosphate (ditetradecanoyl, n-C14:0) + H2O → Phosphatidylglycerol (ditetradecanoyl, n-C14:0) + phosphate  (periplasm)
   Genes: LFMAKBMB_03423 or LFMAKBMB_02534

147. Phospholipase A1 (phosphatidylglycerol, n-C14:0) (periplasm) (__Ecoli_panGEMs__PLIPA1G140pp)
   Phosphatidylglycerol (ditetradecanoyl, n-C14:0) + H2O → 2-Acyl-sn-glycero-3-phosphoglycerol (n-C14:0) + hydron + tetradecanoate  (periplasm)
   Genes: LFMAKBMB_04485

148. Phospholipase A2 (phosphatidylglycerol, n-C14:0) (periplasm) (__Ecoli_panGEMs__PLIPA2G140pp)
   Phosphatidylglycerol (ditetradecanoyl, n-C14:0) + H2O → 1-tetradecanoyl-sn-glycero-3-phospho-(1'-sn-glycerol)(1-) + hydron + tetradecanoate  (periplasm)
   Genes: LFMAKBMB_04485

149. Lysophospholipase L1 (2-acylglycerophosphoglycerol, n-C14:0) (periplasm) (LPLIPAL1G140pp)
   1-tetradecanoyl-sn-glycero-3-phospho-(1'-sn-glycerol)(1-) + H2O → sn-glycero-3-phosphoglycerol(1-) + hydron + tetradecanoate  (periplasm)
   Genes: LFMAKBMB_03348

150. Glycerophosphodiester phosphodiesterase (Glycerophosphoglycerol) (GPDDA4pp), EC 3.1.4.46
   sn-glycero-3-phosphoglycerol(1-) + H2O → sn-glycerol 3-phosphate(2-) + glycerol + hydron  (periplasm)
   Genes: LFMAKBMB_01526
   Rhea 29907

151. Cardiolipin synthase (periplasmic, n-C18:0) (__Ecoli_panGEMs__CLPNS180pp)
   2 Phosphatidylglycerol (dioctadecanoyl, n-C18:0) ⇌ Cardiolipin (tetraoctadecanoyl, n-C18:0) + glycerol  (periplasm)
   Genes: LFMAKBMB_02568 or LFMAKBMB_03063

152. Cardiolipin hydrolase (periplasm, n-C18:0) (__Ecoli_panGEMs__CLPNH180pp)
   Cardiolipin (tetraoctadecanoyl, n-C18:0) + H2O → 1,2-dioctadecanoyl-sn-glycerol 3-phosphate + Phosphatidylglycerol (dioctadecanoyl, n-C18:0) + hydron  (periplasm)

153. Phosphatidate phosphatase (periplasmic, n-C18:0) (__Ecoli_panGEMs__PAPA180pp)
   1,2-dioctadecanoyl-sn-glycerol 3-phosphate + H2O → 1,2-dioctadecanoyl-sn-glycerol + phosphate  (periplasm)
   Genes: LFMAKBMB_02534

154. Phospholipase A2 (phosphatidate, n-C18:0) (periplasm) (__Ecoli_panGEMs__PLIPA2A180pp)
   1,2-dioctadecanoyl-sn-glycerol 3-phosphate + H2O → 1-stearoyl-sn-glycero-3-phosphate(2-) + hydron + octadecanoate  (periplasm)
   Genes: LFMAKBMB_04485

155. Lysophospholipase L1 (2-acylglycerophosphotidate, n-C18:0) (periplasm) (LPLIPAL1A180pp), EC 3.1.1.5
   1-stearoyl-sn-glycero-3-phosphate(2-) + H2O → sn-glycerol 3-phosphate(2-) + hydron + octadecanoate  (periplasm)
   Genes: LFMAKBMB_03348

156. Phospholipase A1 (phosphatidate, n-C18:0) (periplasm) (__Ecoli_panGEMs__PLIPA1A180pp)
   1,2-dioctadecanoyl-sn-glycerol 3-phosphate + H2O → 2-octadecanoyl-sn-glycerol 3-phosphate + octadecanoate  (periplasm)
   Genes: LFMAKBMB_04485

157. Phospholipase A1 (phosphatidylglycerol, n-C18:0) (periplasm) (__Ecoli_panGEMs__PLIPA1G180pp)
   Phosphatidylglycerol (dioctadecanoyl, n-C18:0) + H2O → 2-Acyl-sn-glycero-3-phosphoglycerol (n-C18:0) + hydron + octadecanoate  (periplasm)
   Genes: LFMAKBMB_04485

158. Phospholipase A2 (phosphatidylglycerol, n-C18:0) (periplasm) (__Ecoli_panGEMs__PLIPA2G180pp)
   Phosphatidylglycerol (dioctadecanoyl, n-C18:0) + H2O → 1-octadecanoyl-sn-glycero-3-phospho-(1'-sn-glycerol)(1-) + hydron + octadecanoate  (periplasm)
   Genes: LFMAKBMB_04485

159. Lysophospholipase L1 (2-acylglycerophosphoglycerol, n-C18:0) (periplasm) (LPLIPAL1G180pp)
   1-octadecanoyl-sn-glycero-3-phospho-(1'-sn-glycerol)(1-) + H2O → sn-glycero-3-phosphoglycerol(1-) + hydron + octadecanoate  (periplasm)
   Genes: LFMAKBMB_03348

160. Cardiolipin synthase (periplasmic, n-C18:1) (__Ecoli_panGEMs__CLPNS181pp)
   2 Phosphatidylglycerol (dioctadec-11-enoyl, n-C18:1) ⇌ Cardiolipin (tetraoctadec-11-enoyl, n-C18:1) + glycerol  (periplasm)
   Genes: LFMAKBMB_02568 or LFMAKBMB_03063

161. Cardiolipin hydrolase (periplasm, n-C18:1) (__Ecoli_panGEMs__CLPNH181pp)
   Cardiolipin (tetraoctadec-11-enoyl, n-C18:1) + H2O → 1,2-dioctadec-11-enoyl-sn-glycerol 3-phosphate + Phosphatidylglycerol (dioctadec-11-enoyl, n-C18:1) + hydron  (periplasm)

162. Phospholipase A1 (phosphatidate, n-C18:1) (periplasm) (__Ecoli_panGEMs__PLIPA1A181pp)
   1,2-dioctadec-11-enoyl-sn-glycerol 3-phosphate + H2O → 2-octadec-11-enoyl-sn-glycerol 3-phosphate + oleate  (periplasm)
   Genes: LFMAKBMB_04485

163. Phospholipase A2 (phosphatidate, n-C18:1) (periplasm) (__Ecoli_panGEMs__PLIPA2A181pp)
   1,2-dioctadec-11-enoyl-sn-glycerol 3-phosphate + H2O → 1-octadec-11-enoyl-sn-glycerol 3-phosphate + hydron + oleate  (periplasm)
   Genes: LFMAKBMB_04485

164. Lysophospholipase L1 (2-acylglycerophosphotidate, n-C18:1) (periplasm) (__Ecoli_panGEMs__LPLIPAL1A181pp)
   1-octadec-11-enoyl-sn-glycerol 3-phosphate + H2O → sn-glycerol 3-phosphate(2-) + hydron + oleate  (periplasm)
   Genes: LFMAKBMB_03348

165. Phosphatidate phosphatase (periplasmic, n-C18:1) (__Ecoli_panGEMs__PAPA181pp)
   1,2-dioctadec-11-enoyl-sn-glycerol 3-phosphate + H2O → 1,2-di-[(11Z)-octadecenoyl]glycerol + phosphate  (periplasm)
   Genes: LFMAKBMB_02534

166. Phospholipase A1 (phosphatidylglycerol, n-C18:1) (periplasm) (__Ecoli_panGEMs__PLIPA1G181pp)
   Phosphatidylglycerol (dioctadec-11-enoyl, n-C18:1) + H2O → 2-Acyl-sn-glycero-3-phosphoglycerol (n-C18:1) + hydron + oleate  (periplasm)
   Genes: LFMAKBMB_04485

167. Phospholipase A2 (phosphatidylglycerol, n-C18:1) (periplasm) (__Ecoli_panGEMs__PLIPA2G181pp)
   Phosphatidylglycerol (dioctadec-11-enoyl, n-C18:1) + H2O → 1-Acyl-sn-glycero-3-phosphoglycerol (n-C18:1) + hydron + oleate  (periplasm)
   Genes: LFMAKBMB_04485

168. Lysophospholipase L1 (2-acylglycerophosphoglycerol, n-C18:1) (periplasm) (__Ecoli_panGEMs__LPLIPAL1G181pp)
   1-Acyl-sn-glycero-3-phosphoglycerol (n-C18:1) + H2O → sn-glycero-3-phosphoglycerol(1-) + hydron + oleate  (periplasm)
   Genes: LFMAKBMB_03348

169. Cardiolipin synthase (periplasmic, n-C12:0) (__Ecoli_panGEMs__CLPNS120pp)
   2 Phosphatidylglycerol (didodecanoyl, n-C12:0) ⇌ Cardiolipin (tetradodecanoyl, n-C12:0) + glycerol  (periplasm)
   Genes: LFMAKBMB_03063 or LFMAKBMB_02568

170. Cardiolipin hydrolase (periplasm, n-C12:0) (__Ecoli_panGEMs__CLPNH120pp)
   Cardiolipin (tetradodecanoyl, n-C12:0) + H2O → 1,2-didodecanoyl-sn-glycerol 3-phosphate + Phosphatidylglycerol (didodecanoyl, n-C12:0) + hydron  (periplasm)

171. Phosphatidate phosphatase (periplasmic, n-C12:0) (__Ecoli_panGEMs__PAPA120pp)
   1,2-didodecanoyl-sn-glycerol 3-phosphate + H2O → 1,2-dilauroyl-sn-glycerol + phosphate  (periplasm)
   Genes: LFMAKBMB_02534

172. Phospholipase A2 (phosphatidate, n-C12:0) (periplasm) (__Ecoli_panGEMs__PLIPA2A120pp)
   1,2-didodecanoyl-sn-glycerol 3-phosphate + H2O → 1-lauroyl-sn-glycerol 3-phosphate(2-) + dodecanoate + hydron  (periplasm)
   Genes: LFMAKBMB_04485

173. Lysophospholipase L1 (2-acylglycerophosphotidate, n-C12:0) (periplasm) (LPLIPAL1A120pp), EC 3.1.1.5
   1-lauroyl-sn-glycerol 3-phosphate(2-) + H2O → dodecanoate + sn-glycerol 3-phosphate(2-) + hydron  (periplasm)
   Genes: LFMAKBMB_03348

174. Phospholipase A1 (phosphatidate, n-C12:0) (periplasm) (__Ecoli_panGEMs__PLIPA1A120pp)
   1,2-didodecanoyl-sn-glycerol 3-phosphate + H2O → 2-dodecanoyl-sn-glycerol 3-phosphate + dodecanoate  (periplasm)
   Genes: LFMAKBMB_04485

175. Phospholipase A1 (phosphatidylglycerol, n-C12:0) (periplasm) (__Ecoli_panGEMs__PLIPA1G120pp)
   Phosphatidylglycerol (didodecanoyl, n-C12:0) + H2O → 2-Acyl-sn-glycero-3-phosphoglycerol (n-C12:0) + dodecanoate + hydron  (periplasm)
   Genes: LFMAKBMB_04485

176. Phospholipase A2 (phosphatidylglycerol, n-C12:0) (periplasm) (__Ecoli_panGEMs__PLIPA2G120pp)
   Phosphatidylglycerol (didodecanoyl, n-C12:0) + H2O → 1-Acyl-sn-glycero-3-phosphoglycerol (n-C12:0) + dodecanoate + hydron  (periplasm)
   Genes: LFMAKBMB_04485

177. Lysophospholipase L1 (2-acylglycerophosphoglycerol, n-C12:0) (periplasm) (__Ecoli_panGEMs__LPLIPAL1G120pp)
   1-Acyl-sn-glycero-3-phosphoglycerol (n-C12:0) + H2O → dodecanoate + sn-glycero-3-phosphoglycerol(1-) + hydron  (periplasm)
   Genes: LFMAKBMB_03348

178. Cardiolipin synthase (periplasmic, n-C16:0) (__Ecoli_panGEMs__CLPNS160pp)
   2 Phosphatidylglycerol (dihexadecanoyl, n-C16:0) ⇌ Cardiolipin (tetrahexadecanoyl, n-C16:0) + glycerol  (periplasm)
   Genes: LFMAKBMB_03063 or LFMAKBMB_02568

179. Cardiolipin hydrolase (periplasm, n-C16:0) (__Ecoli_panGEMs__CLPNH160pp)
   Cardiolipin (tetrahexadecanoyl, n-C16:0) + H2O → Phosphatidylglycerol (dihexadecanoyl, n-C16:0) + hydron + 1,2-dihexadecanoyl-sn-glycerol-3-phosphate(2-)  (periplasm)

180. Phospholipase A2 (phosphatidylglycerol, n-C16:0) (periplasm) (__Ecoli_panGEMs__PLIPA2G160pp)
   Phosphatidylglycerol (dihexadecanoyl, n-C16:0) + H2O → 1-hexadecanoyl-sn-glycero-3-phospho-(1'-sn-glycerol)(1-) + hydron + hexadecanoate  (periplasm)
   Genes: LFMAKBMB_04485

181. Lysophospholipase L1 (2-acylglycerophosphoglycerol, n-C16:0) (periplasm) (LPLIPAL1G160pp)
   1-hexadecanoyl-sn-glycero-3-phospho-(1'-sn-glycerol)(1-) + H2O → sn-glycero-3-phosphoglycerol(1-) + hydron + hexadecanoate  (periplasm)
   Genes: LFMAKBMB_03348

182. Phospholipase A1 (phosphatidylglycerol, n-C16:0) (periplasm) (__Ecoli_panGEMs__PLIPA1G160pp)
   Phosphatidylglycerol (dihexadecanoyl, n-C16:0) + H2O → 2-Acyl-sn-glycero-3-phosphoglycerol (n-C16:0) + hydron + hexadecanoate  (periplasm)
   Genes: LFMAKBMB_04485

183. Phosphatidate phosphatase (periplasmic, n-C16:0) (PAPA160pp), EC 3.1.3.4
   H2O + 1,2-dihexadecanoyl-sn-glycerol-3-phosphate(2-) → 1,2-dipalmitoyl-sn-glycerol + phosphate  (periplasm)
   Genes: LFMAKBMB_02534
   Rhea 43236

184. Phospholipase A2 (phosphatidate, n-C16:0) (periplasm) (PLIPA2A160pp), EC 3.1.1.4
   H2O + 1,2-dihexadecanoyl-sn-glycerol-3-phosphate(2-) → 1-palmitoyl-sn-glycerol 3-phosphate(2-) + hydron + hexadecanoate  (periplasm)
   Genes: LFMAKBMB_04485
   Rhea 63304

185. Lysophospholipase L1 (2-acylglycerophosphotidate, n-C16:0) (periplasm) (LPLIPAL1A160pp), EC 3.1.1.5
   1-palmitoyl-sn-glycerol 3-phosphate(2-) + H2O → sn-glycerol 3-phosphate(2-) + hydron + hexadecanoate  (periplasm)
   Genes: LFMAKBMB_03348
   Rhea 49092

186. Phospholipase A1 (phosphatidate, n-C16:0) (periplasm) (__Ecoli_panGEMs__PLIPA1A160pp)
   H2O + 1,2-dihexadecanoyl-sn-glycerol-3-phosphate(2-) → 2-hexadecanoyl-sn-glycerol 3-phosphate + hexadecanoate  (periplasm)
   Genes: LFMAKBMB_04485

187. Cardiolipin synthase (periplasmic, n-C16:1) (__Ecoli_panGEMs__CLPNS161pp)
   2 Phosphatidylglycerol (dihexadec-9-enoyl, n-C16:1) ⇌ Cardiolipin (tetrahexadec-9-enoyl, n-C16:1) + glycerol  (periplasm)
   Genes: LFMAKBMB_02568 or LFMAKBMB_03063

188. Cardiolipin hydrolase (periplasm, n-C16:1) (__Ecoli_panGEMs__CLPNH161pp)
   Cardiolipin (tetrahexadec-9-enoyl, n-C16:1) + H2O → 1,2-dihexadec-9-enoyl-sn-glycerol 3-phosphate + Phosphatidylglycerol (dihexadec-9-enoyl, n-C16:1) + hydron  (periplasm)

189. Phosphatidate phosphatase (periplasmic, n-C16:1) (__Ecoli_panGEMs__PAPA161pp)
   1,2-dihexadec-9-enoyl-sn-glycerol 3-phosphate + H2O → 1,2-di-palmitoleoyl-2-sn-glycerol + phosphate  (periplasm)
   Genes: LFMAKBMB_02534

190. Phospholipase A2 (phosphatidate, n-C16:1) (periplasm) (__Ecoli_panGEMs__PLIPA2A161pp)
   1,2-dihexadec-9-enoyl-sn-glycerol 3-phosphate + H2O → 1-hexadec-9-enoyl-sn-glycerol 3-phosphate + hydron + palmitoleate  (periplasm)
   Genes: LFMAKBMB_04485

191. Lysophospholipase L1 (2-acylglycerophosphotidate, n-C16:1) (periplasm) (__Ecoli_panGEMs__LPLIPAL1A161pp)
   1-hexadec-9-enoyl-sn-glycerol 3-phosphate + H2O → sn-glycerol 3-phosphate(2-) + hydron + palmitoleate  (periplasm)
   Genes: LFMAKBMB_03348

192. Phospholipase A1 (phosphatidate, n-C16:1) (periplasm) (__Ecoli_panGEMs__PLIPA1A161pp)
   1,2-dihexadec-9-enoyl-sn-glycerol 3-phosphate + H2O → 2-hexadec-9-enoyl-sn-glycerol 3-phosphate + palmitoleate  (periplasm)
   Genes: LFMAKBMB_04485

193. Phospholipase A1 (phosphatidylglycerol, n-C16:1) (periplasm) (__Ecoli_panGEMs__PLIPA1G161pp)
   Phosphatidylglycerol (dihexadec-9-enoyl, n-C16:1) + H2O → 2-Acyl-sn-glycero-3-phosphoglycerol (n-C16:1) + hydron + palmitoleate  (periplasm)
   Genes: LFMAKBMB_04485

194. Phospholipase A2 (phosphatidylglycerol, n-C16:1) (periplasm) (__Ecoli_panGEMs__PLIPA2G161pp)
   Phosphatidylglycerol (dihexadec-9-enoyl, n-C16:1) + H2O → 1-Acyl-sn-glycero-3-phosphoglycerol (n-C16:1) + hydron + palmitoleate  (periplasm)
   Genes: LFMAKBMB_04485

195. Lysophospholipase L1 (2-acylglycerophosphoglycerol, n-C16:1) (periplasm) (__Ecoli_panGEMs__LPLIPAL1G161pp)
   1-Acyl-sn-glycero-3-phosphoglycerol (n-C16:1) + H2O → sn-glycero-3-phosphoglycerol(1-) + hydron + palmitoleate  (periplasm)
   Genes: LFMAKBMB_03348

196. Cardiolipin synthase (periplasmic, n-C14:0) (__Ecoli_panGEMs__CLPNS140pp)
   2 Phosphatidylglycerol (ditetradecanoyl, n-C14:0) ⇌ Cardiolipin (tetratetradecanoyl, n-C14:0) + glycerol  (periplasm)
   Genes: LFMAKBMB_02568 or LFMAKBMB_03063

197. Cardiolipin hydrolase (periplasm, n-C14:0) (__Ecoli_panGEMs__CLPNH140pp)
   Cardiolipin (tetratetradecanoyl, n-C14:0) + H2O → Phosphatidylglycerol (ditetradecanoyl, n-C14:0) + hydron + 1,2-dimyrsitoylphosphatidate(2-)  (periplasm)

198. Phosphatidate phosphatase (periplasmic, n-C14:0) (PAPA140pp)
   H2O + 1,2-dimyrsitoylphosphatidate(2-) → 1,2 ditetradecanoylglycerol + phosphate  (periplasm)
   Genes: LFMAKBMB_02534

199. Phospholipase A2 (phosphatidate, n-C14:0) (periplasm) (__Ecoli_panGEMs__PLIPA2A140pp)
   H2O + 1,2-dimyrsitoylphosphatidate(2-) → 1-tetradecanoyl-sn-glycerol 3-phosphate + hydron + tetradecanoate  (periplasm)
   Genes: LFMAKBMB_04485

200. Lysophospholipase L1 (2-acylglycerophosphotidate, n-C14:0) (periplasm) (__Ecoli_panGEMs__LPLIPAL1A140pp)
   1-tetradecanoyl-sn-glycerol 3-phosphate + H2O → sn-glycerol 3-phosphate(2-) + hydron + tetradecanoate  (periplasm)
   Genes: LFMAKBMB_03348

201. Phospholipase A1 (phosphatidate, n-C14:0) (periplasm) (__Ecoli_panGEMs__PLIPA1A140pp)
   H2O + 1,2-dimyrsitoylphosphatidate(2-) → 2-tetradecanoyl-sn-glycerol 3-phosphate + tetradecanoate  (periplasm)
   Genes: LFMAKBMB_04485

202. Cardiolipin synthase (periplasmic, n-C14:1) (__Ecoli_panGEMs__CLPNS141pp)
   2 Phosphatidylglycerol (ditetradec-7-enoyl, n-C14:1) ⇌ Cardiolipin (tetratetradec-7-enoyl, n-C14:1) + glycerol  (periplasm)
   Genes: LFMAKBMB_02568 or LFMAKBMB_03063

203. Cardiolipin hydrolase (periplasm, n-C14:1) (__Ecoli_panGEMs__CLPNH141pp)
   Cardiolipin (tetratetradec-7-enoyl, n-C14:1) + H2O → 1,2-ditetradec-7-enoyl-sn-glycerol 3-phosphate + Phosphatidylglycerol (ditetradec-7-enoyl, n-C14:1) + hydron  (periplasm)

204. Phosphatidate phosphatase (periplasmic, n-C14:1) (__Ecoli_panGEMs__PAPA141pp)
   1,2-ditetradec-7-enoyl-sn-glycerol 3-phosphate + H2O → 1,2-di-(7Z-tetradecenoyl)-sn-glycerol + phosphate  (periplasm)
   Genes: LFMAKBMB_02534

205. Phospholipase A2 (phosphatidate, n-C14:1) (periplasm) (__Ecoli_panGEMs__PLIPA2A141pp)
   1,2-ditetradec-7-enoyl-sn-glycerol 3-phosphate + H2O → 1-tetradec-7-enoyl-sn-glycerol 3-phosphate + hydron + myristoleate  (periplasm)
   Genes: LFMAKBMB_04485

206. Lysophospholipase L1 (2-acylglycerophosphotidate, n-C14:1) (periplasm) (__Ecoli_panGEMs__LPLIPAL1A141pp)
   1-tetradec-7-enoyl-sn-glycerol 3-phosphate + H2O → sn-glycerol 3-phosphate(2-) + hydron + myristoleate  (periplasm)
   Genes: LFMAKBMB_03348

207. Phospholipase A1 (phosphatidate, n-C14:1) (periplasm) (__Ecoli_panGEMs__PLIPA1A141pp)
   1,2-ditetradec-7-enoyl-sn-glycerol 3-phosphate + H2O → 2-tetradec-7-enoyl-sn-glycerol 3-phosphate + myristoleate  (periplasm)
   Genes: LFMAKBMB_04485

208. Phospholipase A1 (phosphatidylglycerol, n-C14:1) (periplasm) (__Ecoli_panGEMs__PLIPA1G141pp)
   Phosphatidylglycerol (ditetradec-7-enoyl, n-C14:1) + H2O → 2-Acyl-sn-glycero-3-phosphoglycerol (n-C14:1) + hydron + myristoleate  (periplasm)
   Genes: LFMAKBMB_04485

209. Phospholipase A2 (phosphatidylglycerol, n-C14:1) (periplasm) (__Ecoli_panGEMs__PLIPA2G141pp)
   Phosphatidylglycerol (ditetradec-7-enoyl, n-C14:1) + H2O → 1-Acyl-sn-glycero-3-phosphoglycerol (n-C14:1) + hydron + myristoleate  (periplasm)
   Genes: LFMAKBMB_04485

210. Lysophospholipase L1 (2-acylglycerophosphoglycerol, n-C14:1) (periplasm) (__Ecoli_panGEMs__LPLIPAL1G141pp)
   1-Acyl-sn-glycero-3-phosphoglycerol (n-C14:1) + H2O → sn-glycero-3-phosphoglycerol(1-) + hydron + myristoleate  (periplasm)
   Genes: LFMAKBMB_03348

211. Phosphatidylglycerol phosphate phosphatase (periplasm, n-C14:1) (__Ecoli_panGEMs__PGPP141pp)
   Phosphatidylglycerophosphate (ditetradec-7-enoyl, n-C14:1) + H2O → Phosphatidylglycerol (ditetradec-7-enoyl, n-C14:1) + phosphate  (periplasm)
   Genes: LFMAKBMB_03423 or LFMAKBMB_02534

212. Phosphatidylglycerol phosphate phosphatase (periplasm, n-C16:0) (__Ecoli_panGEMs__PGPP160pp)
   Phosphatidylglycerophosphate (dihexadecanoyl, n-C16:0) + H2O → Phosphatidylglycerol (dihexadecanoyl, n-C16:0) + phosphate  (periplasm)
   Genes: LFMAKBMB_03423 or LFMAKBMB_02534

213. Phosphatidylglycerol phosphate phosphatase (periplasm, n-C18:0) (__Ecoli_panGEMs__PGPP180pp)
   Phosphatidylglycerophosphate (dioctadecanoyl, n-C18:0) + H2O → Phosphatidylglycerol (dioctadecanoyl, n-C18:0) + phosphate  (periplasm)
   Genes: LFMAKBMB_03423 or LFMAKBMB_02534

214. Phospholipase A1 (phosphatidylethanolamine, n-C18:0) (periplasm) (PLIPA1E180pp), EC 3.1.1.32
   H2O + 1,2-distearoylphosphatidylethanolamine zwitterion → 2-octadecanoyl-sn-glycero-3-phosphoethanolamine + hydron + octadecanoate  (periplasm)
   Genes: LFMAKBMB_04485

215. Lysophospholipase L2 (2-acylglycerophosphotidate, n-C14:1) (__Ecoli_panGEMs__LPLIPAL2A141)
   2-tetradec-7-enoyl-sn-glycerol 3-phosphate + H2O → sn-glycerol 3-phosphate(2-) + 2 hydron + myristoleate  (cytosol)
   Genes: LFMAKBMB_04481

216. Glycerophosphodiester phosphodiesterase (Glycerophosphoserine) (GPDDA3), EC 3.1.4.46
   sn-glycero-3-phosphoserine(1-) + H2O → sn-glycerol 3-phosphate(2-) + hydron + L-serine  (cytosol)
   Genes: LFMAKBMB_00264
   Rhea 29875

217. Phospholipase A2 (phosphatidylethanolamine, n-C14:1) (periplasm) (__Ecoli_panGEMs__PLIPA2E141pp)
   Phosphatidylethanolamine (ditetradec-7-enoyl, n-C14:1) + H2O → 1-Acyl-sn-glycero-3-phosphoethanolamine (n-C14:1) + hydron + myristoleate  (periplasm)
   Genes: LFMAKBMB_04485

218. Lysophospholipase L1 (2-acylglycerophosphoethanolamine, n-C14:1) (periplasm) (__Ecoli_panGEMs__LPLIPAL1E141pp)
   1-Acyl-sn-glycero-3-phosphoethanolamine (n-C14:1) + H2O → glycerophosphatidylethanolamine + hydron + myristoleate  (periplasm)
   Genes: LFMAKBMB_03348

219. Glycerophosphodiester phosphodiesterase (Glycerophosphoethanolamine) (GPDDA2pp), EC 3.1.4.2, 3.1.4.46
   glycerophosphatidylethanolamine + H2O → ethanolaminium(1+) + sn-glycerol 3-phosphate(2-) + hydron  (periplasm)
   Genes: LFMAKBMB_01526

220. Phospholipase A2 (phosphatidylethanolamine, n-C18:1) (periplasm) (__Ecoli_panGEMs__PLIPA2E181pp)
   Phosphatidylethanolamine (dioctadec-11-enoyl, n-C18:1) + H2O → 1-Acyl-sn-glycero-3-phosphoethanolamine (n-C18:1) + hydron + oleate  (periplasm)
   Genes: LFMAKBMB_04485

221. Lysophospholipase L1 (2-acylglycerophosphoethanolamine, n-C18:1) (periplasm) (__Ecoli_panGEMs__LPLIPAL1E181pp)
   1-Acyl-sn-glycero-3-phosphoethanolamine (n-C18:1) + H2O → glycerophosphatidylethanolamine + hydron + oleate  (periplasm)
   Genes: LFMAKBMB_03348

222. Phospholipase A2 (phosphatidylethanolamine, n-C14:0) (periplasm) (__Ecoli_panGEMs__PLIPA2E140pp)
   Phosphatidylethanolamine (ditetradecanoyl, n-C14:0) + H2O → 1-myristoyl-sn-glycero-3-phosphoethanolamine zwitterion + hydron + tetradecanoate  (periplasm)
   Genes: LFMAKBMB_04485

223. Lysophospholipase L1 (2-acylglycerophosphoethanolamine, n-C14:0) (periplasm) (LPLIPAL1E140pp)
   1-myristoyl-sn-glycero-3-phosphoethanolamine zwitterion + H2O → glycerophosphatidylethanolamine + hydron + tetradecanoate  (periplasm)
   Genes: LFMAKBMB_03348

224. Phospholipase A2 (phosphatidylethanolamine, n-C16:0) (periplasm) (PLIPA2E160pp)
   H2O + 1,2-dihexadecanoyl-sn-glycero-3-phosphoethanolamine zwitterion → 1-hexadecanoyl-sn-glycero-3-phosphoethanolamine zwitterion + hydron + hexadecanoate  (periplasm)
   Genes: LFMAKBMB_04485
   Rhea 62100

225. Lysophospholipase L1 (2-acylglycerophosphoethanolamine, n-C16:0) (periplasm) (LPLIPAL1E160pp)
   1-hexadecanoyl-sn-glycero-3-phosphoethanolamine zwitterion + H2O → glycerophosphatidylethanolamine + hydron + hexadecanoate  (periplasm)
   Genes: LFMAKBMB_03348

226. Phosphatidylglycerol phosphate phosphatase (periplasm, n-C14:0) (__Ecoli_panGEMs__PGPP120pp)
   Phosphatidylglycerophosphate (didodecanoyl, n-C12:0) + H2O → Phosphatidylglycerol (didodecanoyl, n-C12:0) + phosphate  (periplasm)
   Genes: LFMAKBMB_03423 or LFMAKBMB_02534

227. Phosphatidylglycerol phosphate phosphatase (periplasm, n-C18:1) (__Ecoli_panGEMs__PGPP181pp)
   Phosphatidylglycerophosphate (dioctadec-11-enoyl, n-C18:1) + H2O → Phosphatidylglycerol (dioctadec-11-enoyl, n-C18:1) + phosphate  (periplasm)
   Genes: LFMAKBMB_03423 or LFMAKBMB_02534

228. Lysophospholipase L2 (2-acylglycerophosphoethanolamine, n-C16:0) (LPLIPAL2E160), EC 3.1.1.5
   2-hexadecanoyl-sn-glycero-3-phosphoethanolamine zwitterion + H2O → glycerophosphatidylethanolamine + hydron + hexadecanoate  (cytosol)
   Genes: LFMAKBMB_04481

229. Lysophospholipase L2 (2-acylglycerophosphoglycerol, n-C14:0) (__Ecoli_panGEMs__LPLIPAL2G140)
   2-Acyl-sn-glycero-3-phosphoglycerol (n-C14:0) + H2O → sn-glycero-3-phosphoglycerol(1-) + hydron + tetradecanoate  (cytosol)
   Genes: LFMAKBMB_04481

230. Lysophospholipase L2 (2-acylglycerophosphoglycerol, n-C16:0) (__Ecoli_panGEMs__LPLIPAL2G160)
   2-Acyl-sn-glycero-3-phosphoglycerol (n-C16:0) + H2O → sn-glycero-3-phosphoglycerol(1-) + hydron + hexadecanoate  (cytosol)
   Genes: LFMAKBMB_04481

231. Lysophospholipase L2 (2-acylglycerophosphoglycerol, n-C12:0) (__Ecoli_panGEMs__LPLIPAL2G120)
   2-Acyl-sn-glycero-3-phosphoglycerol (n-C12:0) + H2O → dodecanoate + sn-glycero-3-phosphoglycerol(1-) + hydron  (cytosol)
   Genes: LFMAKBMB_04481

232. Phosphatidylglycerol phosphate phosphatase (periplasm, n-C16:1) (__Ecoli_panGEMs__PGPP161pp)
   Phosphatidylglycerophosphate (dihexadec-9-enoyl, n-C16:1) + H2O → Phosphatidylglycerol (dihexadec-9-enoyl, n-C16:1) + phosphate  (periplasm)
   Genes: LFMAKBMB_03423 or LFMAKBMB_02534

233. Phospholipase A1 (phosphatidylethanolamine, n-C14:1) (periplasm) (__Ecoli_panGEMs__PLIPA1E141pp)
   Phosphatidylethanolamine (ditetradec-7-enoyl, n-C14:1) + H2O → 2-Acyl-sn-glycero-3-phosphoethanolamine (n-C14:1) + hydron + myristoleate  (periplasm)
   Genes: LFMAKBMB_04485

234. Lysophospholipase L2 (2-acylglycerophosphoethanolamine, n-C12:0) (__Ecoli_panGEMs__LPLIPAL2E120)
   2-Acyl-sn-glycero-3-phosphoethanolamine (n-C12:0) + H2O → dodecanoate + glycerophosphatidylethanolamine + hydron  (cytosol)
   Genes: LFMAKBMB_04481

235. Phospholipase A2 (phosphatidylethanolamine, n-C12:0) (periplasm) (__Ecoli_panGEMs__PLIPA2E120pp)
   Phosphatidylethanolamine (didodecanoyl, n-C12:0) + H2O → PE(12:0/0:0) + dodecanoate + hydron  (periplasm)
   Genes: LFMAKBMB_04485

236. Lysophospholipase L1 (2-acylglycerophosphoethanolamine, n-C12:0) (periplasm) (LPLIPAL1E120pp)
   PE(12:0/0:0) + H2O → dodecanoate + glycerophosphatidylethanolamine + hydron  (periplasm)
   Genes: LFMAKBMB_03348

237. Lysophospholipase L2 (2-acylglycerophosphotidate, n-C12:0) (__Ecoli_panGEMs__LPLIPAL2A120)
   2-dodecanoyl-sn-glycerol 3-phosphate + H2O → dodecanoate + sn-glycerol 3-phosphate(2-) + 2 hydron  (cytosol)
   Genes: LFMAKBMB_04481

238. Phospholipase A2 (phosphatidylethanolamine, n-C16:1) (periplasm) (__Ecoli_panGEMs__PLIPA2E161pp)
   Phosphatidylethanolamine (dihexadec-9enoyl, n-C16:1) + H2O → 1-Acyl-sn-glycero-3-phosphoethanolamine (n-C16:1) + hydron + palmitoleate  (periplasm)
   Genes: LFMAKBMB_04485

239. Lysophospholipase L1 (2-acylglycerophosphoethanolamine, n-C16:1) (periplasm) (__Ecoli_panGEMs__LPLIPAL1E161pp)
   1-Acyl-sn-glycero-3-phosphoethanolamine (n-C16:1) + H2O → glycerophosphatidylethanolamine + hydron + palmitoleate  (periplasm)
   Genes: LFMAKBMB_03348

240. Phospholipase A2 (phosphatidylethanolamine, n-C18:0) (periplasm) (PLIPA2E180pp)
   H2O + 1,2-distearoylphosphatidylethanolamine zwitterion → 1-stearoyl-sn-glycero-3-phosphoethanolamine + hydron + octadecanoate  (periplasm)
   Genes: LFMAKBMB_04485

241. Lysophospholipase L1 (2-acylglycerophosphoethanolamine, n-C18:0) (periplasm) (LPLIPAL1E180pp)
   1-stearoyl-sn-glycero-3-phosphoethanolamine + H2O → glycerophosphatidylethanolamine + hydron + octadecanoate  (periplasm)
   Genes: LFMAKBMB_03348

242. Lysophospholipase L2 (2-acylglycerophosphotidate, n-C14:0) (__Ecoli_panGEMs__LPLIPAL2A140)
   2-tetradecanoyl-sn-glycerol 3-phosphate + H2O → sn-glycerol 3-phosphate(2-) + 2 hydron + tetradecanoate  (cytosol)
   Genes: LFMAKBMB_04481

243. Lysophospholipase L2 (2-acylglycerophosphotidate, n-C16:0) (__Ecoli_panGEMs__LPLIPAL2A160)
   2-hexadecanoyl-sn-glycerol 3-phosphate + H2O → sn-glycerol 3-phosphate(2-) + 2 hydron + hexadecanoate  (cytosol)
   Genes: LFMAKBMB_04481

244. Lysophospholipase L2 (2-acylglycerophosphotidate, n-C16:1) (__Ecoli_panGEMs__LPLIPAL2A161)
   2-hexadec-9-enoyl-sn-glycerol 3-phosphate + H2O → sn-glycerol 3-phosphate(2-) + 2 hydron + palmitoleate  (cytosol)
   Genes: LFMAKBMB_04481

245. Lysophospholipase L2 (2-acylglycerophosphotidate, n-C18:0) (__Ecoli_panGEMs__LPLIPAL2A180)
   2-octadecanoyl-sn-glycerol 3-phosphate + H2O → sn-glycerol 3-phosphate(2-) + 2 hydron + octadecanoate  (cytosol)
   Genes: LFMAKBMB_04481

246. Lysophospholipase L2 (2-acylglycerophosphotidate, n-C18:1) (__Ecoli_panGEMs__LPLIPAL2A181)
   2-octadec-11-enoyl-sn-glycerol 3-phosphate + H2O → sn-glycerol 3-phosphate(2-) + 2 hydron + oleate  (cytosol)
   Genes: LFMAKBMB_04481